One subsystem of NtL1_transposed_filled_constrained (YahyaFarooqi/AntiGEM), a genome-scale metabolic model of Bacillus subtilis subsp. subtilis str. 168: 3 reactions and 3 genes.
The model file names no subsystems; reactions are grouped by the subsystem or pathway that their identifiers have in BiGG, VMH, KEGG or MetaCyc, so a group may be only a fragment of its pathway.

1. Malic enzyme (NADP), EC 1.1.1.40
   L-Malate + NADP+ -> CO2 + NADPH + Pyruvate  (cytosol)
   Genes: maeB

2. Inorganic diphosphatase, EC 3.6.1.1
   H2O + Diphosphate -> H+ + 2 Phosphate  (cytosol)
   Genes: ppaC

3. Phosphoenolpyruvate carboxykinase, EC 4.1.1.49
   ATP + Oxaloacetate -> ADP + CO2 + Phosphoenolpyruvate  (cytosol)
   Genes: pckA

Genes: maeB, ppaC, pckA

Subsystem: Anaplerotic Reactions